Riboflavin metabolism in Homo sapiens
Subsystem of blankName (saracardoso/Metabolic_Models), a genome-scale metabolic model of Homo sapiens. It holds 6 reactions and 13 genes.

reaction | equation | compartment | EC | gene rule | PMID
MAR06509 | FAD + H2O → AMP + FMN + 2 H+ | cytosol | 3.6.1.9, 3.6.1.18 | ENPP3 or ENPP1 | 11579996, 11946484, 1315502, 5636362, 8881717, 9211338 Closed in the default model.
MAR06507 | FMN + H2O → Pi + riboflavin | cytosol | 3.1.3.2 | ACP3 or ACP5 or ACP4 or ACP1 or PXYLP1 or ACP6 or ACP7 | 12623014, 14630025 Closed in the default model.
MAR06506 | ATP + riboflavin → ADP + FMN + H+ | cytosol | 2.7.1.26 | RFK | 12623014, 14630025
MAR06508 | ATP + FMN + H+ → FAD + PPi | cytosol | 2.7.7.2 | FLAD1 or LENEP | 16643857, 2157358, 6298797
MAR06510 | FAD + H+ + NADH → FADH2 + NAD+ | cytosol | 1.5.1.38 | - | 10620517 Closed in the default model.
MAR06511 | FAD + H+ + NADPH → FADH2 + NADP+ | cytosol | 1.5.1.30 | BLVRB | 10620517

Genes: RFK, ACP3, ACP5, ACP4, ACP1, PXYLP1, ACP6, ACP7, FLAD1, LENEP, ENPP3, ENPP1, BLVRB